# Cardiolipin Biosynthesis CL(15:0/a-17:0/i-17:0/i-22:0) (SMP0222750)

Organism: Homo sapiens
Category: Metabolite Pathway / Metabolic

## Description
Cardiolipin (CL) is an important component of the inner mitochondrial membrane where it constitutes about 20% of the total lipid composition. It is essential for the optimal function of numerous enzymes that are involved in mitochondrial energy metabolism (Wikipedia). Cardiolipin biosynthesis occurs mainly in the mitochondria, but there also exists an alternative synthesis route for CDP-diacylglycerol that takes place in the endoplasmic reticulum. This second route may supplement this pathway. All membrane-localized enzymes are coloured dark green in the image. First, dihydroxyacetone phosphate (or glycerone phosphate) from glycolysis is used by the cytosolic enzyme glycerol-3-phosphate dehydrogenase [NAD(+)] to synthesize sn-glycerol 3-phosphate. Second, the mitochondrial outer membrane enzyme glycerol-3-phosphate acyltransferase esterifies an acyl-group to the sn-1 position of sn-glycerol 3-phosphate to form 1-acyl-sn-glycerol 3-phosphate (lysophosphatidic acid or LPA). Third, the enzyme 1-acyl-sn-glycerol-3-phosphate acyltransferase converts LPA into phosphatidic acid (PA or 1,2-diacyl-sn-glycerol 3-phosphate) by esterifying an acyl-group to the sn-2 position of the glycerol backbone. PA is then transferred to the inner mitochondrial membrane to continue cardiolipin synthesis. Fourth, magnesium-dependent phosphatidate cytidylyltransferase catalyzes the conversion of PA into CDP-diacylglycerol. Fifth, CDP-diacylglycerol--glycerol-3-phosphate 3-phosphatidyltransferase synthesizes phosphatidylglycerophosphate (PGP). Sixth, phosphatidylglycerophosphatase and protein-tyrosine phosphatase dephosphorylates PGP to form phosphatidylglycerol (PG). Last, cardiolipin synthase catalyzes the synthesis of cardiolipin by transferring a phosphatidyl group from a second CDP-diacylglycerol to PG. It requires a divalent metal cation cofactor.

## Proteins
Glycerol-3-phosphate dehydrogenase [NAD(+)], cytoplasmic (GPD1, P21695); 1-Acyl-sn-glycerol-3-phosphate acyltransferase epsilon (AGPAT5, Q9NUQ2); Phosphatidate cytidylyltransferase 2 (CDS2, O95674); CDP-diacylglycerol--glycerol-3-phosphate 3-phosphatidyltransferase, mitochondrial (PGS1, Q32NB8); Phosphatidylglycerophosphatase and protein-tyrosine phosphatase 1 (PTPMT1, Q8WUK0); Cardiolipin synthase (CRLS1, Q9UJA2); Glycerol-3-phosphate acyltransferase

## Genes in the diagram
GPAM

## Metabolites
CDP-DG(15:0/15:0); Coenzyme A; Cytidine monophosphate; Cytidine triphosphate; Dihydroxyacetone phosphate; Glycerol 3-phosphate; Hydrogen Ion; LysoPA(15:0/0:0); NAD; NADH; Oleoyl-CoA; PA(15:0/15:0); PG(16:0/16:0); PGP(15:0/15:0); Phosphate; Pyrophosphate; Tetradecanoyl-CoA ; Water

## Reactions among these elements
1. Dihydroxyacetone phosphate + NADH => Glycerol 3-phosphate + NAD; catalyst: Glycerol-3-phosphate dehydrogenase [NAD(+)], cytoplasmic (GPD1)
2. CDP-DG(15:0/15:0) + Glycerol 3-phosphate => PGP(15:0/15:0) + Cytidine monophosphate; catalyst: CDP-diacylglycerol--glycerol-3-phosphate 3-phosphatidyltransferase, mitochondrial

## References
PMID 16678169, PMID 21173190, PMID 22409430, PMID 16460752, PMID 24549054, PMID 7772607, PMID 14702039, PMID 17974005